A KEGG organism pathway
Organism: Clavibacter seminis (Prokaryotes > Bacteria > Actinomycetota > Clavibacter)
Derived from the reference map by orthology, which does not show that the pathway is active here.
Only part of this genome's gene assignments is listed here. (part 3 of 3)

## Further reactions
3-Oxostearoyl-[acp] <=> (3R)-3-Hydroxyoctadecanoyl-[acyl-carrier protein]. 3-Oxostearoyl-[acp] + NADPH + H+ <=> (3R)-3-Hydroxyoctadecanoyl-[acyl-carrier protein] + NADP+ (R07763, EC 1.1.1.100). Catalysed by 3-oxoacyl-[acyl-carrier protein] reductase: KYT88_05945, KYT88_05950.
3-Oxopropanoate <=> beta-Alanine. beta-Alanine + 2-Oxoglutarate <=> 3-Oxopropanoate + L-Glutamate (R00908, EC 2.6.1.19). Catalysed by 4-aminobutyrate aminotransferase / (S)-3-amino-2-methylpropionate transaminase / 5-aminovalerate transaminase: gabT.
Propanoyl-CoA <=> Propanoyl phosphate. Propanoyl-CoA + Orthophosphate <=> Propanoyl phosphate + CoA (R00921, EC 2.3.1.8). Catalysed by phosphate acetyltransferase: pta.
2,5-Dichloro-4-oxohex-2-enedioate <=> 2,5-Dichloro-carboxymethylenebut-2-en-4-olide. 2,5-Dichloro-carboxymethylenebut-2-en-4-olide + H2O <=> 2,5-Dichloro-4-oxohex-2-enedioate (R06835, EC 3.1.1.45). Catalysed by carboxymethylenebutenolidase: KYT88_07890.
L-Glutamate <=> L-Glutamine. L-Glutamine + H2O <=> L-Glutamate + Ammonia (R00256, EC 3.5.1.2, 6.3.5.5). Catalysed by carbamoyl-phosphate synthase large subunit: carB; carbamoyl-phosphate synthase small subunit: carA; phosphoribosylformylglycinamidine synthase subunit PurQ / glutaminase: purQ.
L-Glutamate <=> D-Glutamate (R00260, EC 5.1.1.3). Catalysed by glutamate racemase: murI (KYT88_06710).
2-Oxoglutarate <=> L-Glutamate. 2 L-Glutamate + NADP+ <=> L-Glutamine + 2-Oxoglutarate + NADPH + H+ (R00114, EC 1.4.1.13). Catalysed by glutamate synthase (NADPH) large chain: gltB.
(4R)-4-Hydroxy-2-oxoglutarate <=> L-erythro-4-Hydroxyglutamate. L-erythro-4-Hydroxyglutamate + 2-Oxoglutarate <=> (4R)-4-Hydroxy-2-oxoglutarate + L-Glutamate (R05052, EC 2.6.1.1). Catalysed by aspartate aminotransferase: KYT88_14575.
Acetate <=> Acetyl adenylate. ATP + Acetate <=> Diphosphate + Acetyl adenylate (R00316, EC 6.2.1.1). Catalysed by acetyl-CoA synthetase: acs.
Acetyl adenylate <=> Acetyl-CoA. Acetyl adenylate + CoA <=> AMP + Acetyl-CoA (R00236, EC 6.2.1.1). Catalysed by acetyl-CoA synthetase: acs.
Methylphosphonate <=> alpha-D-Ribose 1-methylphosphonate 5-triphosphate. ATP + Methylphosphonate <=> alpha-D-Ribose 1-methylphosphonate 5-triphosphate + Adenine (R10185, EC 2.7.8.37). Catalysed by alpha-D-ribose 1-methylphosphonate 5-triphosphate synthase subunit PhnL: phnL (KYT88_01650); alpha-D-ribose 1-methylphosphonate 5-triphosphate synthase subunit PhnH: phnH (KYT88_01670); alpha-D-ribose 1-methylphosphonate 5-triphosphate synthase subunit PhnG: phnG (KYT88_01675).
D-Ribose 1,5-bisphosphate <=> 5-Phospho-alpha-D-ribose 1-diphosphate. D-Ribose 1,5-bisphosphate + ATP <=> 5-Phospho-alpha-D-ribose 1-diphosphate + ADP (R06836, EC 2.7.4.23). Catalysed by ribose 1,5-bisphosphokinase: phnN (KYT88_01635).
Pyruvate <=> Acetyl-CoA. Pyruvate + CoA + NAD+ <=> Acetyl-CoA + CO2 + NADH + H+ (R00209, EC 1.2.1.104). Catalysed by pyruvate dehydrogenase E1 component: aceE (KYT88_08405); dihydrolipoyl dehydrogenase: lpdA; pyruvate dehydrogenase E2 component (dihydrolipoyllysine-residue acetyltransferase): sucB (KYT88_08515).
L-Cysteate <=> 3-Sulfopyruvate. L-Cysteate + 2-Oxoglutarate <=> 3-Sulfopyruvate + L-Glutamate (R02433, EC 2.6.1.1). Catalysed by aspartate aminotransferase: KYT88_14575.
D-Cysteine <=> Pyruvate. D-Cysteine + H2O <=> Hydrogen sulfide + Ammonia + Pyruvate (R01874, EC 4.4.1.15). Catalysed by D-cysteine desulfhydrase: KYT88_06735.
3-Sulfinylpyruvate <=> 3-Sulfino-L-alanine. 3-Sulfino-L-alanine + 2-Oxoglutarate <=> 3-Sulfinylpyruvate + L-Glutamate (R02619, EC 2.6.1.1). Catalysed by aspartate aminotransferase: KYT88_14575.
Mercaptopyruvate <=> L-Cysteine. L-Cysteine + 2-Oxoglutarate <=> Mercaptopyruvate + Glutamate (R00896, EC 2.6.1.1). Catalysed by aspartate aminotransferase: KYT88_14575.
Phosphoenolpyruvate <=> Pyruvate. Nucleoside triphosphate + Pyruvate <=> NDP + Phosphoenolpyruvate (R02320, EC 2.7.1.40). Catalysed by pyruvate kinase: pyk.
2-Oxoglutarate <=> Succinyl-CoA. 2-Oxoglutarate + CoA + NAD+ <=> Succinyl-CoA + CO2 + NADH + H+ (R08549, EC 1.2.1.105). Catalysed by dihydrolipoyl dehydrogenase: lpdA.
D-Glutamate <=> D-Glutamine. D-Glutamine + H2O <=> D-Glutamate + Ammonia (R01579, EC 3.5.1.2). Catalysed by phosphoribosylformylglycinamidine synthase subunit PurQ / glutaminase: purQ.
(S)-Methylmalonate semialdehyde <=> L-3-Aminoisobutanoate. L-3-Aminoisobutanoate + 2-Oxoglutarate <=> (S)-Methylmalonate semialdehyde + L-Glutamate (R04188, EC 2.6.1.22). Catalysed by 4-aminobutyrate aminotransferase / (S)-3-amino-2-methylpropionate transaminase / 5-aminovalerate transaminase: gabT.
Itaconate <=> Itaconyl-CoA. ATP + Itaconate + CoA <=> ADP + Orthophosphate + Itaconyl-CoA (R02404, EC 6.2.1.5). Catalysed by succinyl-CoA synthetase alpha subunit: sucD; succinyl-CoA synthetase beta subunit: sucC.
2-Deoxy-5-keto-D-gluconic acid 6-phosphate <=> 2-Deoxy-5-keto-D-gluconic acid. 2-Deoxy-5-keto-D-gluconic acid + ATP <=> 2-Deoxy-5-keto-D-gluconic acid 6-phosphate + ADP (R05661, EC 2.7.1.92). Catalysed by 5-dehydro-2-deoxygluconokinase: iolC (KYT88_03850).
D-Fructose 6-phosphate <=> D-Fructose 1,6-bisphosphate. Diphosphate + D-Fructose 6-phosphate <=> Orthophosphate + D-Fructose 1,6-bisphosphate (R00764, EC 2.7.1.90). Catalysed by ATP-dependent phosphofructokinase / diphosphate-dependent phosphofructokinase: KYT88_02935.
D-Ribulose 5-phosphate <=> D-Ribulose. ATP + D-Ribulose <=> ADP + D-Ribulose 5-phosphate (R01526, EC 2.7.1.16). Catalysed by L-ribulokinase: araB (KYT88_04495).
GDP <=> GTP. GTP + Pyruvate <=> GDP + Phosphoenolpyruvate (R00430, EC 2.7.1.40). Catalysed by pyruvate kinase: pyk.
Guanine <=> GMP. GMP + Diphosphate <=> Guanine + 5-Phospho-alpha-D-ribose 1-diphosphate (R01229, EC 2.4.2.8). Catalysed by hypoxanthine phosphoribosyltransferase: hpt (KYT88_04335).
Xanthine <=> Xanthosine 5'-phosphate. Xanthosine 5'-phosphate + Diphosphate <=> Xanthine + 5-Phospho-alpha-D-ribose 1-diphosphate (R02142, EC 2.4.2.8). Catalysed by hypoxanthine phosphoribosyltransferase: hpt.
Tetrahydrofolate <=> 10-Formyltetrahydrofolate. 10-Formyltetrahydrofolate + H2O <=> Formate + Tetrahydrofolate (R00944, EC 3.5.1.10). Catalysed by formyltetrahydrofolate deformylase: purU (KYT88_13170).
Tetrahydrofolate <=> 10-Formyltetrahydrofolate. L-Methionyl-tRNA + 10-Formyltetrahydrofolate <=> Tetrahydrofolate + N-Formylmethionyl-tRNA (R03940, EC 2.1.2.9). Catalysed by methionyl-tRNA formyltransferase: fmt (KYT88_09230).
Tetrahydrofolate <=> 5,10-Methenyltetrahydrofolate. 5'-Phosphoribosylglycinamide + 5,10-Methenyltetrahydrofolate + H2O <=> 5'-Phosphoribosyl-N-formylglycinamide + Tetrahydrofolate (R04326, EC 2.1.2.2). Catalysed by phosphoribosylglycinamide formyltransferase 1: purN.
AMP <=> Adenine. AMP + Diphosphate <=> Adenine + 5-Phospho-alpha-D-ribose 1-diphosphate (R00190, EC 2.4.2.7). Catalysed by adenine phosphoribosyltransferase: KYT88_10675, KYT88_12385.
dATP <=> dADP. dATP + Pyruvate <=> dADP + Phosphoenolpyruvate (R01138, EC 2.7.1.40). Catalysed by pyruvate kinase: pyk.
dADP <=> dAMP. ATP + dAMP <=> ADP + dADP (R01547, EC 2.7.4.3). Catalysed by adenylate kinase: KYT88_13500.
Deoxyadenosine <=> Deoxyinosine. Deoxyadenosine + H2O <=> Deoxyinosine + Ammonia (R02556, EC 3.5.4.4). Catalysed by adenosine deaminase: KYT88_05110.
Dimethyl sulfone <=> Methanesulfonic acid. Dimethyl sulfone + 2 Reduced FMN + 2 Oxygen <=> Methanesulfonic acid + Formaldehyde + 2 FMN + 2 H2O (R10203, EC 1.14.14.35). Catalysed by dimethylsulfone monooxygenase: sfnG (KYT88_07605).
1-(5'-Phosphoribosyl)-5-amino-4-imidazolecarboxamide <=> 5-Amino-4-imidazolecarboxyamide. 1-(5'-Phosphoribosyl)-5-amino-4-imidazolecarboxamide + Diphosphate <=> 5-Amino-4-imidazolecarboxyamide + 5-Phospho-alpha-D-ribose 1-diphosphate (R04378, EC 2.4.2.7). Catalysed by adenine phosphoribosyltransferase: KYT88_10675, KYT88_12385.
Inosine <=> Hypoxanthine. Inosine + H2O <=> Hypoxanthine + D-Ribose (R01770, EC 3.2.2.2). Catalysed by inosine/uridine nucleosidase: KYT88_05105.
IMP <=> Hypoxanthine. IMP + Diphosphate <=> Hypoxanthine + 5-Phospho-alpha-D-ribose 1-diphosphate (R01132, EC 2.4.2.8). Catalysed by hypoxanthine phosphoribosyltransferase: hpt.
Dimethylallyl diphosphate <=> tRNA containing 6-isopentenyladenosine. Dimethylallyl diphosphate + tRNA adenine <=> Diphosphate + tRNA containing 6-isopentenyladenosine (R01122, EC 2.5.1.75). Catalysed by tRNA dimethylallyltransferase: miaA (KYT88_10505).
3-Methyl-2-oxobutanoic acid <=> [Dihydrolipoyllysine-residue (2-methylpropanoyl)transferase] S-(2-methylpropanoyl)dihydrolipoyllysine. 3-Methyl-2-oxobutanoic acid + Enzyme N6-(lipoyl)lysine <=> [Dihydrolipoyllysine-residue (2-methylpropanoyl)transferase] S-(2-methylpropanoyl)dihydrolipoyllysine + CO2 (R01701, EC 1.2.4.4). Catalysed by 2-oxoisovalerate dehydrogenase E1 component subunit beta: KYT88_15440.
2-Oxobutanoate <=> 2-(alpha-Hydroxypropyl)thiamine diphosphate. 2-Oxobutanoate + Thiamin diphosphate <=> 2-(alpha-Hydroxypropyl)thiamine diphosphate + CO2 (R10996, EC 1.2.4.4). Catalysed by 2-oxoisovalerate dehydrogenase E1 component subunit beta: KYT88_15440.
2-(alpha-Hydroxypropyl)thiamine diphosphate <=> Enzyme N6-(S-propyldihydrolipoyl)lysine. 2-(alpha-Hydroxypropyl)thiamine diphosphate + Enzyme N6-(lipoyl)lysine <=> Enzyme N6-(S-propyldihydrolipoyl)lysine + Thiamin diphosphate (R10997, EC 1.2.4.4). Catalysed by 2-oxoisovalerate dehydrogenase E1 component subunit beta: KYT88_15440.
(S)-3-Methyl-2-oxopentanoic acid <=> [Dihydrolipoyllysine-residue (2-methylpropanoyl)transferase] S-(2-methylbutanoyl)dihydrolipoyllysine. (S)-3-Methyl-2-oxopentanoic acid + Enzyme N6-(lipoyl)lysine <=> [Dihydrolipoyllysine-residue (2-methylpropanoyl)transferase] S-(2-methylbutanoyl)dihydrolipoyllysine + CO2 (R04225, EC 1.2.4.4). Catalysed by 2-oxoisovalerate dehydrogenase E1 component subunit beta: KYT88_15440.
alpha-D-Glucose <=> D-Fructose (R00878, EC 5.3.1.5). Catalysed by xylose isomerase: xylA (KYT88_04545).
D-Fructose 1-phosphate <=> Glycerone phosphate. D-Fructose 1-phosphate <=> Glycerone phosphate + D-Glyceraldehyde (R02568, EC 4.1.2.13). Catalysed by fructose-bisphosphate aldolase, class II: fbaA.
alpha-D-Glucose <=> beta-D-Glucose (R01602, EC 5.1.3.3). Catalysed by aldose 1-epimerase: KYT88_13085.
Cytidine <=> Uridine. Cytidine + H2O <=> Uridine + Ammonia (R01878, EC 3.5.4.5). Catalysed by cytidine deaminase: KYT88_05095.
Uridine <=> Uracil. Uridine + H2O <=> Uracil + D-Ribose (R01080, EC 3.2.2.3). Catalysed by inosine/uridine nucleosidase: KYT88_05105.
CDP <=> CMP. ATP + CMP <=> ADP + CDP (R00512, EC 2.7.4.25). Catalysed by CMP/dCMP kinase: cmk (KYT88_10255).
dCTP <=> dUTP. dCTP + H2O <=> dUTP + Ammonia (R02325, EC 3.5.4.13). Catalysed by dCTP deaminase: dcd (KYT88_15220).
dUDP <=> dUMP. ATP + dUMP <=> ADP + dUDP (R02098, EC 2.7.4.9). Catalysed by dTMP kinase: tmk.
Uroporphyrinogen I <=> Coproporphyrinogen I. Uroporphyrinogen I <=> Coproporphyrinogen I + 4 CO2 (R04972, EC 4.1.1.37). Catalysed by uroporphyrinogen decarboxylase: hemE.
Hydroxyproline <=> L-1-Pyrroline-3-hydroxy-5-carboxylate. Hydroxyproline + NAD+ <=> L-1-Pyrroline-3-hydroxy-5-carboxylate + NADH + H+ (R03291, EC 1.5.1.2). Catalysed by pyrroline-5-carboxylate reductase: proC.
Hydroxyproline <=> L-1-Pyrroline-3-hydroxy-5-carboxylate. Hydroxyproline + NADP+ <=> L-1-Pyrroline-3-hydroxy-5-carboxylate + NADPH + H+ (R03293, EC 1.5.1.2). Catalysed by pyrroline-5-carboxylate reductase: proC.
alpha-D-Ribose 1-phosphate <=> D-Ribose 5-phosphate (R01057, EC 5.4.2.2). Catalysed by phosphoglucomutase: pgm.
UMP <=> Uracil. UMP + Diphosphate <=> Uracil + 5-Phospho-alpha-D-ribose 1-diphosphate (R00966, EC 2.4.2.9). Catalysed by uracil phosphoribosyltransferase: upp (KYT88_02600); pyrimidine operon attenuation protein / uracil phosphoribosyltransferase: pyrR (KYT88_09290).
Thiamin diphosphate <=> Thiamin monophosphate. Thiamin diphosphate + H2O <=> Thiamin monophosphate + Orthophosphate (R00615, EC 3.6.1.-). Catalysed by ribosome biogenesis GTPase / thiamine phosphate phosphatase: rsgA.
Thiamin diphosphate <=> Thiamin triphosphate. Thiamin diphosphate + ADP <=> Thiamin triphosphate + AMP (R11319, EC 2.7.4.3). Catalysed by adenylate kinase: KYT88_13500.
myo-Inositol <=> 2,4,6/3,5-Pentahydroxycyclohexanone. myo-Inositol + NAD+ <=> 2,4,6/3,5-Pentahydroxycyclohexanone + NADH + H+ (R01183, EC 1.1.1.18). Catalysed by myo-inositol 2-dehydrogenase / D-chiro-inositol 1-dehydrogenase: iolG (KYT88_03945).
2-Polyprenyl-6-methoxy-1,4-benzoquinone <=> 2-Polyprenyl-3-methyl-6-methoxy-1,4-benzoquinone. 2-Polyprenyl-6-methoxy-1,4-benzoquinone + S-Adenosyl-L-methionine <=> 2-Polyprenyl-3-methyl-6-methoxy-1,4-benzoquinone + S-Adenosyl-L-homocysteine (R08774). Catalysed by demethylmenaquinone methyltransferase / 2-methoxy-6-polyprenyl-1,4-benzoquinol methylase: ubiE.
Links Ubiquinol and Ubiquinone. 2 Ubiquinol + Oxygen + 4 H+ <=> 2 Ubiquinone + 2 H2O + 4 H+ (R11325, EC 7.1.1.7). Catalysed by cytochrome bd ubiquinol oxidase subunit II: cydB (KYT88_07995).
L-Homocysteine <=> L-Methionine. S-Methyl-L-methionine + L-Homocysteine <=> 2 L-Methionine (R11063, EC 2.1.1.10). Catalysed by homocysteine S-methyltransferase: mmuM (KYT88_14800).
meso-2,6-Diaminoheptanedioate <=> UDP-N-acetylmuramoyl-L-alanyl-gamma-D-glutamyl-meso-2,6-diaminopimelate. ATP + UDP-N-acetylmuramoyl-L-alanyl-D-glutamate + meso-2,6-Diaminoheptanedioate <=> ADP + Orthophosphate + UDP-N-acetylmuramoyl-L-alanyl-gamma-D-glutamyl-meso-2,6-diaminopimelate (R02788, EC 6.3.2.13). Catalysed by UDP-N-acetylmuramoyl-L-alanyl-D-glutamate--2,6-diaminopimelate ligase: KYT88_09705.
UDP-N-acetylmuramoyl-L-alanyl-D-glutamyl-6-carboxy-L-lysyl-D-alanyl-D-alanine <=> Undecaprenyl-diphospho-N-acetylmuramoyl-L-alanyl-D-glutamyl-meso-2,6-diaminopimeloyl-D-alanyl-D-alanine. UDP-N-acetylmuramoyl-L-alanyl-D-glutamyl-6-carboxy-L-lysyl-D-alanyl-D-alanine + di-trans,poly-cis-Undecaprenyl phosphate <=> UMP + Undecaprenyl-diphospho-N-acetylmuramoyl-L-alanyl-D-glutamyl-meso-2,6-diaminopimeloyl-D-alanyl-D-alanine (R05630, EC 2.7.8.13). Catalysed by phospho-N-acetylmuramoyl-pentapeptide-transferase: mraY (KYT88_09695).
Undecaprenyl-diphospho-N-acetylmuramoyl-L-alanyl-D-glutamyl-meso-2,6-diaminopimeloyl-D-alanyl-D-alanine <=> Undecaprenyl-diphospho-N-acetylmuramoyl-(N-acetylglucosamine)-L-alanyl-D-glutamyl-meso-2,6-diaminopimeloyl-D-alanyl-D-alanine. Undecaprenyl-diphospho-N-acetylmuramoyl-L-alanyl-D-glutamyl-meso-2,6-diaminopimeloyl-D-alanyl-D-alanine + UDP-N-acetyl-alpha-D-glucosamine <=> Undecaprenyl-diphospho-N-acetylmuramoyl-(N-acetylglucosamine)-L-alanyl-D-glutamyl-meso-2,6-diaminopimeloyl-D-alanyl-D-alanine + UDP (R05032, EC 2.4.1.227). Catalysed by UDP-N-acetylglucosamine--N-acetylmuramyl-(pentapeptide) pyrophosphoryl-undecaprenol N-acetylglucosamine transferase: murG (KYT88_09680).
alpha,alpha'-Trehalose 6-phosphate <=> alpha,alpha-Trehalose. alpha,alpha'-Trehalose 6-phosphate + H2O <=> alpha,alpha-Trehalose + Orthophosphate (R02778, EC 3.1.3.12). Catalysed by trehalose 6-phosphate phosphatase: otsB (KYT88_05635).
L-Arabinose <=> L-Ribulose (R01761, EC 5.3.1.4). Catalysed by L-arabinose isomerase: araA (KYT88_04505).
O-Succinyl-L-homoserine <=> 2-Oxobutanoate. O-Succinyl-L-homoserine + H2O <=> 2-Oxobutanoate + Succinate + Ammonia (R00999, EC 2.5.1.48). Catalysed by cystathionine gamma-synthase: KYT88_04480.
O-Succinyl-L-homoserine <=> L-Homocysteine. O-Succinyl-L-homoserine + Hydrogen sulfide <=> L-Homocysteine + Succinate (R01288, EC 2.5.1.48). Catalysed by cystathionine gamma-synthase: KYT88_04480.
Nicotinate D-ribonucleotide <=> Deamino-NAD+. Deamino-NAD+ + H2O <=> AMP + Nicotinate D-ribonucleotide (R03004, EC 3.6.1.22). Catalysed by NAD+ diphosphatase: nudC (KYT88_06225).
dGDP <=> dGTP. dGTP + Pyruvate <=> dGDP + Phosphoenolpyruvate (R01858, EC 2.7.1.40). Catalysed by pyruvate kinase: pyk.
dGDP <=> dGMP. ATP + dGMP <=> ADP + dGDP (R02090, EC 2.7.4.8). Catalysed by guanylate kinase: gmk.
dCDP <=> dCMP. ATP + dCMP <=> ADP + dCDP (R01665, EC 2.7.4.25). Catalysed by CMP/dCMP kinase: cmk.
Links Enzyme N6-(lipoyl)lysine + 4-Methyl-2-oxopentanoate and [Dihydrolipoyllysine-residue (2-methylpropanoyl)transferase] S-(3-methylbutanoyl)dihydrolipoyllysine. 4-Methyl-2-oxopentanoate + Enzyme N6-(lipoyl)lysine <=> [Dihydrolipoyllysine-residue (2-methylpropanoyl)transferase] S-(3-methylbutanoyl)dihydrolipoyllysine + CO2 (R01702, EC 1.2.4.4). Catalysed by 2-oxoisovalerate dehydrogenase E1 component subunit beta: KYT88_15440.
L-Alanine <=> Pyruvate. L-Alanine + NAD+ + H2O <=> Pyruvate + Ammonia + NADH + H+ (R00396, EC 1.4.1.1). Catalysed by alanine dehydrogenase: ald (KYT88_15185).
L-Alanine <=> D-Alanine (R00401, EC 5.1.1.1). Catalysed by alanine racemase: alr (KYT88_13380), alr (KYT88_13385).
Indole <=> L-Tryptophan. L-Serine + Indole <=> L-Tryptophan + H2O (R00674, EC 4.2.1.20). Catalysed by tryptophan synthase alpha chain: trpA.
O-Phospho-L-serine <=> L-Cysteine. O-Phospho-L-serine + Hydrogen sulfide <=> L-Cysteine + Orthophosphate (R07274, EC 2.5.1.47). Catalysed by cysteine synthase: cysK.
Urea <=> Urea-1-carboxylate. ATP + Urea + HCO3- <=> ADP + Orthophosphate + Urea-1-carboxylate (R00774, EC 6.3.4.6). Catalysed by urea/guanidine carboxylase: uca (KYT88_00235).
Urea-1-carboxylate <=> CO2. Urea-1-carboxylate + H2O <=> 2 CO2 + 2 Ammonia (R00005, EC 3.5.1.54). Catalysed by allophanate hydrolase: atzF (KYT88_14770).
ADP-glucose <=> alpha-Maltose 1-phosphate. ADP-glucose + D-Glucose 1-phosphate <=> ADP + alpha-Maltose 1-phosphate (R11530, EC 2.4.1.342). Catalysed by alpha-maltose-1-phosphate synthase: glgA (KYT88_08940).
Starch <=> Dextrin. Starch <=> Dextrin + Maltose (R02112, EC 3.2.1.1). Catalysed by maltose alpha-D-glucosyltransferase / alpha-amylase: treS (KYT88_08920).
Maltodextrin <=> Maltose. Maltodextrin + H2O <=> Maltose (R11262, EC 3.2.1.1). Catalysed by maltose alpha-D-glucosyltransferase / alpha-amylase: treS.
Maltose <=> alpha,alpha-Trehalose (R01557, EC 5.4.99.16). Catalysed by maltose alpha-D-glucosyltransferase / alpha-amylase: treS.
L-Ribulose 5-phosphate <=> L-Ribulose. ATP + L-Ribulose <=> ADP + L-Ribulose 5-phosphate (R02439, EC 2.7.1.16). Catalysed by L-ribulokinase: araB.
Propanoate <=> Propanoyl-CoA. ATP + Propanoate + CoA <=> AMP + Diphosphate + Propanoyl-CoA (R00925, EC 6.2.1.1). Catalysed by acetyl-CoA synthetase: acs.
D-Tagatose 6-phosphate <=> D-Tagatose 1,6-bisphosphate. D-Tagatose 6-phosphate + ATP <=> D-Tagatose 1,6-bisphosphate + ADP (R03236, EC 2.7.1.11). Catalysed by ATP-dependent phosphofructokinase / diphosphate-dependent phosphofructokinase: KYT88_02935.
Glycerone <=> Glycerone phosphate. Phosphoenolpyruvate + Glycerone <=> Pyruvate + Glycerone phosphate (R01012, EC 2.7.1.121). Catalysed by phosphoenolpyruvate---glycerone phosphotransferase subunit DhaK: dhaK (KYT88_09520); phosphoenolpyruvate---glycerone phosphotransferase subunit DhaL: dhaL (KYT88_09515); phosphoenolpyruvate---glycerone phosphotransferase subunit DhaM: dhaM (KYT88_09510).
D-Galactose <=> D-Tagatose (R13545, EC 5.3.1.4). Catalysed by L-arabinose isomerase: araA.
sn-Glycerol 3-phosphate <=> Glycerone phosphate. sn-Glycerol 3-phosphate + NAD+ <=> Glycerone phosphate + NADH + H+ (R00842, EC 1.1.1.94). Catalysed by glycerol-3-phosphate dehydrogenase (NAD(P)+): KYT88_06980.
sn-Glycerol 3-phosphate <=> Glycerone phosphate. sn-Glycerol 3-phosphate + NADP+ <=> Glycerone phosphate + NADPH + H+ (R00844, EC 1.1.1.94). Catalysed by glycerol-3-phosphate dehydrogenase (NAD(P)+): KYT88_06980.
sn-Glycerol 3-phosphate <=> Glycerol. ATP + Glycerol <=> ADP + sn-Glycerol 3-phosphate (R00847, EC 2.7.1.30). Catalysed by glycerol kinase: glpK (KYT88_09530).
N-Acetyl-D-glucosamine 6-phosphate <=> D-Glucosamine 6-phosphate. N-Acetyl-D-glucosamine 6-phosphate + H2O <=> D-Glucosamine 6-phosphate + Acetate (R02059, EC 3.5.1.25). Catalysed by N-acetylglucosamine-6-phosphate deacetylase: nagA (KYT88_11105).
CDP-diacylglycerol <=> Phosphatidylglycerophosphate. CDP-diacylglycerol + sn-Glycerol 3-phosphate <=> CMP + Phosphatidylglycerophosphate (R01801, EC 2.7.8.5). Catalysed by CDP-diacylglycerol---glycerol-3-phosphate 3-phosphatidyltransferase: pgsA (KYT88_10540).
Cardiolipin <=> Phosphatidylglycerol. 2 Phosphatidylglycerol <=> Cardiolipin + Glycerol (R07390, EC 2.7.8.-). Catalysed by cardiolipin synthase A/B: cls (KYT88_14655).
D-Glucose 6-phosphate <=> D-Fructose 6-phosphate (R00771, EC 5.3.1.9). Catalysed by glucose-6-phosphate isomerase: KYT88_09030.
Cys-Gly <=> Glycine + L-Cysteine. Cys-Gly + H2O <=> L-Cysteine + Glycine (R00899, EC 3.4.11.2). Catalysed by aminopeptidase N: pepN (KYT88_07550).
R-S-Cysteinylglycine <=> S-Substituted L-cysteine. R-S-Cysteinylglycine + H2O <=> S-Substituted L-cysteine + Glycine (R04951, EC 3.4.11.2). Catalysed by aminopeptidase N: pepN.
Peptide <=> L-Proline. Peptide + H2O <=> L-Proline + Peptide (R00135, EC 3.4.11.5). Catalysed by proline iminopeptidase: pip (KYT88_04065).
ITP <=> IDP. ATP + IDP <=> ADP + ITP (R00722, EC 2.7.4.6). Catalysed by nucleoside-diphosphate kinase: ndk.
D-Xylose <=> D-Xylulose (R01432, EC 5.3.1.5). Catalysed by xylose isomerase: xylA.
O-Acetyl-L-homoserine <=> L-Homocysteine. O-Acetyl-L-homoserine + Thiosulfate + Thioredoxin + H+ <=> L-Homocysteine + Sulfite + Thioredoxin disulfide + Acetate (R02026). Catalysed by cystathionine gamma-synthase: KYT88_04480.
Nicotinamide D-ribonucleotide <=> NAD+. NAD+ + H2O <=> AMP + Nicotinamide D-ribonucleotide (R00103, EC 3.6.1.22). Catalysed by NAD+ diphosphatase: nudC.
Nicotinamide D-ribonucleotide <=> NAD+. ATP + Nicotinamide D-ribonucleotide <=> Diphosphate + NAD+ (R00137, EC 2.7.7.18). Catalysed by nicotinate-nucleotide adenylyltransferase: nadD.
Deoxycytidine <=> Deoxyuridine. Deoxycytidine + H2O <=> Deoxyuridine + Ammonia (R02485, EC 3.5.4.5). Catalysed by cytidine deaminase: KYT88_05095.
beta-D-Fructose 6-phosphate <=> alpha-D-Glucose 6-phosphate. alpha-D-Glucose 6-phosphate <=> beta-D-Fructose 6-phosphate (R02740, EC 5.3.1.9). Catalysed by glucose-6-phosphate isomerase: KYT88_09030.
2-Deoxy-D-ribose 5-phosphate <=> D-Glyceraldehyde 3-phosphate. 2-Deoxy-D-ribose 5-phosphate <=> D-Glyceraldehyde 3-phosphate + Acetaldehyde (R01066, EC 4.1.2.4). Catalysed by deoxyribose-phosphate aldolase: deoC (KYT88_15310).
3-Oxoacyl-[acyl-carrier protein] <=> (3R)-3-Hydroxyacyl-[acyl-carrier protein]. (3R)-3-Hydroxyacyl-[acyl-carrier protein] + NADP+ <=> 3-Oxoacyl-[acyl-carrier protein] + NADPH + H+ (R02767, EC 1.1.1.100). Catalysed by 3-oxoacyl-[acyl-carrier protein] reductase: KYT88_05945, KYT88_05950.
UDP-N-acetylmuramoyl-L-alanine <=> UDP-N-acetylmuramoyl-L-alanyl-D-glutamate. ATP + UDP-N-acetylmuramoyl-L-alanine + D-Glutamate <=> ADP + Orthophosphate + UDP-N-acetylmuramoyl-L-alanyl-D-glutamate (R02783, EC 6.3.2.9). Catalysed by UDP-N-acetylmuramoylalanine--D-glutamate ligase: murD (KYT88_09690).
UDPMurNAc(oyl-L-Ala-D-gamma-Glu-L-Lys-D-Ala-D-Ala) <=> MurAc(oyl-L-Ala-D-gamma-Glu-L-Lys-D-Ala-D-Ala)-diphospho-undecaprenol. UDPMurNAc(oyl-L-Ala-D-gamma-Glu-L-Lys-D-Ala-D-Ala) + di-trans,poly-cis-Undecaprenyl phosphate <=> UMP + MurAc(oyl-L-Ala-D-gamma-Glu-L-Lys-D-Ala-D-Ala)-diphospho-undecaprenol (R05629, EC 2.7.8.13). Catalysed by phospho-N-acetylmuramoyl-pentapeptide-transferase: mraY.
MurAc(oyl-L-Ala-D-gamma-Glu-L-Lys-D-Ala-D-Ala)-diphospho-undecaprenol <=> Undecaprenyl-diphospho-N-acetylmuramoyl-(N-acetylglucosamine)-L-alanyl-gamma-D-glutamyl-L-lysyl-D-alanyl-D-alanine. MurAc(oyl-L-Ala-D-gamma-Glu-L-Lys-D-Ala-D-Ala)-diphospho-undecaprenol + UDP-N-acetyl-alpha-D-glucosamine <=> Undecaprenyl-diphospho-N-acetylmuramoyl-(N-acetylglucosamine)-L-alanyl-gamma-D-glutamyl-L-lysyl-D-alanyl-D-alanine + UDP (R05662, EC 2.4.1.227). Catalysed by UDP-N-acetylglucosamine--N-acetylmuramyl-(pentapeptide) pyrophosphoryl-undecaprenol N-acetylglucosamine transferase: murG.
Pantetheine <=> Pantetheine 4'-phosphate. ATP + Pantetheine <=> ADP + Pantetheine 4'-phosphate (R02971, EC 2.7.1.33). Catalysed by type I pantothenate kinase: coaA.
UDP-N-acetylmuramoyl-L-alanine <=> UDP-N-acetylmuramate. ATP + UDP-N-acetylmuramate + L-Alanine <=> ADP + Orthophosphate + UDP-N-acetylmuramoyl-L-alanine (R03193, EC 6.3.2.8). Catalysed by UDP-N-acetylmuramate--alanine ligase: murC (KYT88_09675).
O-Acetyl-L-homoserine <=> L-Cystathionine. O-Acetyl-L-homoserine + L-Cysteine <=> L-Cystathionine + Acetate (R03217, EC 2.5.1.48). Catalysed by cystathionine gamma-synthase: KYT88_04480.
Carbamate <=> Carbamoyl phosphate. ATP + Carbamate <=> ADP + Carbamoyl phosphate (R01395, EC 6.3.5.5). Catalysed by carbamoyl-phosphate synthase large subunit: carB; carbamoyl-phosphate synthase small subunit: carA.
L-Selenocysteine <=> L-Alanine + Hydrogen selenide. L-Selenocysteine + Reduced acceptor <=> Hydrogen selenide + L-Alanine + Acceptor (R03599, EC 4.4.1.16). Catalysed by cysteine desulfurase / selenocysteine lyase: KYT88_11465.
Glutaminyl-tRNA <=> L-Glutamyl-tRNA(Gln). Glutaminyl-tRNA + L-Glutamate + Orthophosphate + ADP <=> L-Glutamyl-tRNA(Gln) + L-Glutamine + ATP + H2O (R03905, EC 6.3.5.7). Catalysed by aspartyl-tRNA(Asn)/glutamyl-tRNA(Gln) amidotransferase subunit A: gatA (KYT88_07295); aspartyl-tRNA(Asn)/glutamyl-tRNA(Gln) amidotransferase subunit B: gatB (KYT88_07300); aspartyl-tRNA(Asn)/glutamyl-tRNA(Gln) amidotransferase subunit C: gatC (KYT88_07290).
L-Selenocysteine <=> L-Selenocystathionine. O-Phosphorylhomoserine + L-Selenocysteine <=> L-Selenocystathionine + Orthophosphate (R04944, EC 2.5.1.48). Catalysed by cystathionine gamma-synthase: KYT88_04480.
L-Selenomethionine <=> Selenomethionyl-tRNA(Met). ATP + L-Selenomethionine + tRNA(Met) <=> AMP + Diphosphate + Selenomethionyl-tRNA(Met) (R04773, EC 6.1.1.10). Catalysed by methionyl-tRNA synthetase: metG (KYT88_12250).
L-Selenocysteine <=> L-Selenocystathionine. O-Succinyl-L-homoserine + L-Selenocysteine <=> L-Selenocystathionine + Succinate (R04946, EC 2.5.1.48). Catalysed by cystathionine gamma-synthase: KYT88_04480.
cis-2-Chloro-4-carboxymethylenebut-2-en-1,4-olide <=> 2-Chloromaleylacetate. cis-2-Chloro-4-carboxymethylenebut-2-en-1,4-olide + H2O <=> 2-Chloromaleylacetate (R05511, EC 3.1.1.45). Catalysed by carboxymethylenebutenolidase: KYT88_07890.
4-Fluoromuconolactone <=> 2-Maleylacetate. 4-Fluoromuconolactone + H2O <=> 2-Maleylacetate + Hydrofluoric acid (R08121, EC 3.1.1.45). Catalysed by carboxymethylenebutenolidase: KYT88_07890.
1D-chiro-Inositol <=> 1-Keto-D-chiro-inositol. 1D-chiro-Inositol + NAD+ <=> 1-Keto-D-chiro-inositol + NADH + H+ (R09951, EC 1.1.1.369). Catalysed by myo-inositol 2-dehydrogenase / D-chiro-inositol 1-dehydrogenase: iolG.

## Other genes on the map
atpB (KYT88_06050): F-type H+-transporting ATPase subunit a [K02108]
atpA (KYT88_06070): F-type H+/Na+-transporting ATPase subunit alpha [K02111; EC 7.1.2.2, 7.2.2.1]
atpD (KYT88_06080): F-type H+/Na+-transporting ATPase subunit beta [K02112; EC 7.1.2.2, 7.2.2.1]
ctaD (KYT88_09590): cytochrome c oxidase subunit I [K02274; EC 7.1.1.9]
coxB (KYT88_09595): cytochrome c oxidase subunit II [K02275; EC 7.1.1.9]
KYT88_09710: penicillin-binding protein 2 [K03587; EC 3.4.16.4]
KYT88_09555: Rieske (2Fe-2S) protein [K03890; EC 7.1.1.8]
KYT88_12205: hypothetical protein [K14340; EC 2.4.1.-]

This pathway is Metabolic pathways - Clavibacter seminis.
KEGG pathway csei01100

## Modules complete in this genome
Valine/isoleucine biosynthesis, pyruvate => valine / 2-oxobutanoate => isoleucine (M00019)
Serine biosynthesis, glycerate-3P => serine (M00020)
Cysteine biosynthesis, serine => cysteine (M00021)
Histidine biosynthesis, PRPP => histidine (M00026)
Ornithine biosynthesis, glutamate => ornithine (M00028)
De novo purine biosynthesis, PRPP + glutamine => IMP (M00048)
Adenine ribonucleotide biosynthesis, IMP => ADP,ATP (M00049)
Guanine ribonucleotide biosynthesis, IMP => GDP,GTP (M00050)
Pyrimidine ribonucleotide biosynthesis, UMP => UDP/UTP,CDP/CTP (M00052)
beta-Oxidation, acyl-CoA synthesis (M00086)
Formaldehyde assimilation, ribulose monophosphate pathway (M00345)
Succinate dehydrogenase, prokaryotes (M00149)
Citrate cycle, first carbon oxidation, oxaloacetate => 2-oxoglutarate (M00010)
Citrate cycle, second carbon oxidation, 2-oxoglutarate => oxaloacetate (M00011)
Glycolysis, core module involving three-carbon compounds (M00002)
Gluconeogenesis, oxaloacetate => fructose-6P (M00003)
PRPP biosynthesis, ribose-5P => PRPP (M00005)
Pentose phosphate pathway, oxidative phase, glucose-6P => ribulose-5P (M00006)
Glycolysis (Embden-Meyerhof pathway), glucose => pyruvate (M00001)
Pantothenate biosynthesis, valine/L-aspartate => pantothenate (M00119)
Pentose phosphate pathway, non-oxidative phase, fructose-6P => ribose-5P (M00007)
Proline biosynthesis, glutamate => proline (M00015)
Lysine biosynthesis, succinyl-DAP pathway, aspartate => lysine (M00016)
Coenzyme A biosynthesis, pantothenate => CoA (M00120)
C5 isoprenoid biosynthesis, non-mevalonate pathway (M00096)
Cytochrome bc1 complex respiratory unit (M00151)
Cytochrome c oxidase, prokaryotes (M00155)
UDP-Glc biosynthesis, Glc => UDP-Glc (M00549)
Glycine cleavage system (M00621)
Galactose degradation, Leloir pathway, galactose => alpha-D-glucose-1P (M00632)
UDP-Gal biosynthesis, Gal => UDP-Gal (M00554)
Isoleucine biosynthesis, threonine => 2-oxobutanoate => isoleucine (M00570)
F-type ATPase, prokaryotes and chloroplasts (M00157)
Phosphate acetyltransferase-acetate kinase pathway, acetyl-CoA => acetate (M00579)
Leucine biosynthesis, 2-oxoisovalerate => 2-oxoisocaproate (M00432)
Pyruvate oxidation, pyruvate => acetyl-CoA (M00307)
Arginine biosynthesis, ornithine => arginine (M00844)
dTDP-L-Rha biosynthesis, Glc-1P => dTDP-L-Rha (M00793)
Lipoic acid biosynthesis, plants and bacteria, octanoyl-ACP => dihydrolipoyl-E2/H (M00881)
Pyrimidine deoxyribonucleotide biosynthesis, UDP => dTTP (M00938)
UDP-GlcNAc biosynthesis, prokaryotes, Fru-6P => UDP-GlcNAc (M00909)
Pyridoxal phosphate biosynthesis, R5P + glyceraldehyde-3P + glutamine => pyridoxal-P (M00916)
Thiamine salvage pathway, HMP/HET => TMP (M00899)
UDP-MurNAc biosynthesis, Fru-6P => UDP-MurNAc (M00995)
Ornithine-ammonia cycle (M00978)
Methylcitrate cycle (M00982)
GDP-Man biosynthesis, Fru-6P => GDP-Man (M01000)
